Butanoate metabolism in Escherichia coli KTE74
Subsystem of AGORA2 Escherichia coli KTE74, a genome-scale metabolic model of Escherichia coli KTE74, version 2.01. It holds 9 reactions and 10 genes.

1. (S)-3-Hydroxybutanoyl-coa[c] 3-epimerase, EC 5.1.2.3
   (S)-3-hydroxybutanoyl-CoA(4-) <-> (R)-3-hydroxybutanoyl-CoA(4-)  (cytosol)
   Genes: (A1UK_RS02815 or A1UK_RS10805) or (A1UK_RS10805 or A1UK_RS02815)

2. Acetyl-CoA:acetoacetyl-CoA transferase, reversible, EC 2.8.3.8
   Acetoacetyl-CoA + Acetate <-> Acetoacetate + Acetyl-CoA  (cytosol)
   Genes: (A1UK_RS11425 or A1UK_RS14140) and (A1UK_RS14140 or A1UK_RS11430)

3. (R)-3-Hydroxybutanoate:NAD+ oxidoreductase, EC 1.1.1.30
   (R)-3-hydroxybutyrate + NAD+ <-> Acetoacetate + H+ + NADH  (cytosol)
   Genes: A1UK_RS09365

4. Acetyl-CoA:butyrate-CoA transferase, reversible, EC 2.8.3.8
   Acetate + Butanoyl-CoA <-> Acetyl-CoA + Butyrate  (cytosol)
   Genes: (A1UK_RS11430 or A1UK_RS14140) and (A1UK_RS14140 or A1UK_RS11425)

5. glutaryl-CoA dehydrogenase, EC 1.3.8.6
   FAD + glutaryl-CoA(5-) + H+ -> crotonoyl-CoA(4-) + CO2 + FADH2  (cytosol)

6. acyl-CoA dehydrogenase (butanoyl-CoA), EC 1.3.8.1
   crotonoyl-CoA(4-) + H+ + NADH <-> Butanoyl-CoA + NAD+  (cytosol)
   Genes: A1UK_RS21845

7. malate decarboxylating oxidoreductase (decarboxylating), EC 1.1.1.83
   D-Malate + NAD+ -> CO2 + NADH + Pyruvate  (cytosol)
   Genes: A1UK_RS13605 and A1UK_RS13605

8. succinate-semialdehyde dehydrogenase (NAD), reversible, EC 1.2.1.16, 1.2.1.24
   H2O + NAD+ + Succinic semialdehyde <-> 2 H+ + NADH + Succinate  (cytosol)
   Genes: A1UK_RS15105

9. succinate-semialdehyde dehydrogenase (NADP), reversible, EC 1.2.1.16
   H2O + NADP+ + Succinic semialdehyde <-> 2 H+ + NADPH + Succinate  (cytosol)
   Genes: A1UK_RS08985